One subsystem of 1951451.0 (lanl/friendlyNets), a genome-scale metabolic model of Atopobiaceae bacterium UBA1025: 4 reactions and 1 gene.
The model file names no subsystems; reactions are grouped by the subsystem or pathway that their identifiers have in BiGG, VMH, KEGG or MetaCyc, so a group may be only a fragment of its pathway.

reaction | equation | compartment | EC | gene rule | PMID
GTP 7,8-8,9-dihydrolase | H2O + GTP → Formate + H+ + 7,8-Dihydroneopterin 3'-triphosphate | cytosol | 3.5.4.16 | MCR4871000.1 | -
1,4-dihydroxy-2-naphthoate octaprenyltransferase | 1-4-Dihydroxy-2-naphthoate + Farnesylfarnesylgeraniol → 2-Demethylmenaquinol 8 + CO2 + PPi | cytosol | 2.5.1.74 | - | -
S-adenosylmethione:2-demthylmenaquinole methyltransferase (menaquinone 8) | S-Adenosyl-L-methionine + 2-Demethylmenaquinol 8 → S-Adenosyl-homocysteine + H+ + Menaquinol 8 | cytosol | 2.1.1.163 | - | -
5-demethylubiquinone-8 methyltransferase | S-Adenosyl-L-methionine + 2-Octaprenyl-3-methyl-5-hydroxy-6-methoxy-1,4-benzoquinone → S-Adenosyl-homocysteine + H+ + Ubiquinol-8 | cytosol | 2.1.1.64 | - | -

Subsystem: superpathway of chorismate metabolism